Pathway: Exopolysaccharide biosynthesis - Listeria monocytogenes NE dc2014
KEGG pathway lmok00543
Organism: Listeria monocytogenes NE dc2014 (Prokaryotes > Bacteria > Bacilli > Listeria)
Projected from a reference pathway through KEGG orthologs, so not all of it need apply to this organism.
Class: Metabolism > Glycan biosynthesis and metabolism

Extracellular polysaccharides or exopolysaccharides (EPS) are diverse macromolecules synthesized by microorganisms and secreted into the surrounding environment. Major parts of biofilms for bacterial communities are formed by exopolysaccharides, such as colonic acid, alginate, Psl polysaccharide, poly-N-acetyl-glucosamine and vibrio polysaccharide. Other examples of EPSs include amylovoran and stewartan in plant-pathogenic bacteria, as well as industrially used xanthan.

## Genes
* CQ02_01340: serine O-acetyltransferase [K00640; EC 2.3.1.30]
* CQ02_05010: UDP-GlcNAc:undecaprenyl-phosphate/decaprenyl-phosphate GlcNAc-1-phosphate transferase [K02851; EC 2.7.8.33, 2.7.8.35]
* CQ02_12785: UDP-GlcNAc:undecaprenyl-phosphate/decaprenyl-phosphate GlcNAc-1-phosphate transferase [K02851; EC 2.7.8.33, 2.7.8.35]
